beta-alanine biosynthesis II in an organism or community that the file does not name
Subsystem of Mergem of draft translated to metanetx (mergem v1.1.0) (natJimenez/eukaryo_methods), a genome-scale metabolic model of an organism or community that the file does not name. It holds 3 reactions and 4 genes.
The model file names no subsystems; reactions are grouped by the subsystem or pathway that their identifiers have in BiGG, VMH, KEGG or MetaCyc, so a group may be only a fragment of its pathway.

1. beta-alanine-pyruvate transaminase
   3-oxopropanoate + L-alanine <-> β-alanine + pyruvate  (cytosol)
   Genes: gp_EGV__NINE____TWO____THREE____ONE____ONE______FOUR____SIX______ONE__

2. short-chain-acyl-CoA dehydrogenase
   propanoyl-CoA + an oxidized electron-transfer flavoprotein + H+ -> acryloyl-CoA + a reduced electron-transfer flavoprotein  (cytosol)
   Genes: gp_EGW__ONE____ZERO____FIVE____NINE____FIVE______FOUR____SIX______ONE__ or gp_EGW__ONE____ZERO____FIVE____ZERO____ONE______FOUR____SIX______ONE__

3. 3-hydroxypropanoyl-CoA hydrolase
   3-hydroxypropanoyl-CoA + H2O -> H+ + 3-hydroxypropanoate + CoA  (cytosol)
   Genes: gp_EGW__ONE____FOUR____FOUR____EIGHT____ONE______FOUR____SIX______ONE__

Genes: gp_EGV__NINE____TWO____THREE____ONE____ONE______FOUR____SIX______ONE__, gp_EGW__ONE____ZERO____FIVE____NINE____FIVE______FOUR____SIX______ONE__, gp_EGW__ONE____ZERO____FIVE____ZERO____ONE______FOUR____SIX______ONE__, gp_EGW__ONE____FOUR____FOUR____EIGHT____ONE______FOUR____SIX______ONE__